Cardiolipin Biosynthesis CL(11:0/13:0/a-15:0/25:0) (SMP0183716)

Organism: Homo sapiens
Category: Metabolite Pathway / Metabolic

Reactions among these elements
1. Dihydroxyacetone phosphate + NADH => Glycerol 3-phosphate + NAD; catalyst: Glycerol-3-phosphate dehydrogenase [NAD(+)], cytoplasmic (GPD1)

Proteins
Glycerol-3-phosphate dehydrogenase [NAD(+)], cytoplasmic (GPD1, P21695); 1-Acyl-sn-glycerol-3-phosphate acyltransferase epsilon (AGPAT5, Q9NUQ2); Phosphatidate cytidylyltransferase 2 (CDS2, O95674); CDP-diacylglycerol--glycerol-3-phosphate 3-phosphatidyltransferase, mitochondrial (PGS1, Q32NB8); Phosphatidylglycerophosphatase and protein-tyrosine phosphatase 1 (PTPMT1, Q8WUK0); Cardiolipin synthase (CRLS1, Q9UJA2); Glycerol-3-phosphate acyltransferase

Genes in the diagram
GPAM

Metabolites
Coenzyme A; Cytidine monophosphate; Cytidine triphosphate; Dihydroxyacetone phosphate; Glycerol 3-phosphate; Hydrogen Ion; NAD; NADH; PG(16:0/16:0); Phosphate; Pyrophosphate; Tridecanoyl-CoA; Undecanoyl-CoA; Water

Summary
Cardiolipin (CL) is an important component of the inner mitochondrial membrane where it constitutes about 20% of the total lipid composition. It is essential for the optimal function of numerous enzymes that are involved in mitochondrial energy metabolism (Wikipedia). Cardiolipin biosynthesis occurs mainly in the mitochondria, but there also exists an alternative synthesis route for CDP-diacylglycerol that takes place in the endoplasmic reticulum. This second route may supplement this pathway. All membrane-localized enzymes are coloured dark green in the image. First, dihydroxyacetone phosphate (or glycerone phosphate) from glycolysis is used by the cytosolic enzyme glycerol-3-phosphate dehydrogenase [NAD(+)] to synthesize sn-glycerol 3-phosphate. Second, the mitochondrial outer membrane enzyme glycerol-3-phosphate acyltransferase esterifies an acyl-group to the sn-1 position of sn-glycerol 3-phosphate to form 1-acyl-sn-glycerol 3-phosphate (lysophosphatidic acid or LPA). Third, the enzyme 1-acyl-sn-glycerol-3-phosphate acyltransferase converts LPA into phosphatidic acid (PA or 1,2-diacyl-sn-glycerol 3-phosphate) by esterifying an acyl-group to the sn-2 position of the glycerol backbone. PA is then transferred to the inner mitochondrial membrane to continue cardiolipin synthesis. Fourth, magnesium-dependent phosphatidate cytidylyltransferase catalyzes the conversion of PA into CDP-diacylglycerol. Fifth, CDP-diacylglycerol--glycerol-3-phosphate 3-phosphatidyltransferase synthesizes phosphatidylglycerophosphate (PGP). Sixth, phosphatidylglycerophosphatase and protein-tyrosine phosphatase dephosphorylates PGP to form phosphatidylglycerol (PG). Last, cardiolipin synthase catalyzes the synthesis of cardiolipin by transferring a phosphatidyl group from a second CDP-diacylglycerol to PG. It requires a divalent metal cation cofactor.

References
PMID 16678169, PMID 21173190, PMID 22409430, PMID 18238778, PMID 24549054, PMID 7772607, PMID 14702039, PMID 17974005